Reactions with no subsystem in Acinetobacter baumannii NIPH 1734
Subsystem of AGORA2 Acinetobacter baumannii NIPH 1734, a genome-scale metabolic model of Acinetobacter baumannii NIPH 1734, version 2.01. It holds 19 reactions and 7 genes.

1. ATP synthase (four protons for one ATP), periplasmatic
   ADP [cytosol] + 4 H+ [periplasm] + phosphate [cytosol] → ATP [cytosol] + H2O [cytosol] + 3 H+ [cytosol]

2. cytochrome oxidase bd (ubiquinol-8: 2 protons), periplasmatic
   2 H+ [cytosol] + 0.5 O2 [cytosol] + Ubiquinol-8 [cytosol] → H2O [cytosol] + 2 H+ [periplasm] + Ubiquinone-8 [cytosol]

3. FMNH2-dependent monooxygenase, EC 1.14.14.5
   Reduced FMN + Isethionic acid + O2 → FMN + glycolaldehyde + H2O + H+ + Sulfite  (cytosol)
   Genes: F976_RS22365

4. FMNH2-dependent monooxygenase (methanesulfonate), EC 1.14.14.34, 1.14.14.5, 1.14.14.
   Reduced FMN + methanesulfonate + O2 → formaldehyde + FMN + H2O + H+ + Sulfite  (cytosol)
   Genes: F976_RS22365

5. FMNH2-dependent monooxygenase (ethanesulfonate)
   ethanesulfonate + Reduced FMN + O2 → Acetaldehyde + FMN + H2O + H+ + Sulfite  (cytosol)
   Genes: F976_RS22365

6. FMNH2-dependent monooxygenase (butanesulfonate), EC 1.14.14.5
   butanesulfonate + Reduced FMN + O2 → Butanal + FMN + H2O + H+ + Sulfite  (cytosol)
   Genes: F976_RS22365

7. FMN-dependent monooxygenase (hexanesulfonate)
   Reduced FMN + hexanesulfonate + O2 → FMN + H2O + H+ + hexanal + Sulfite  (cytosol)
   Genes: F976_RS22365

8. FMNH2-dependent monooxygenase (sulfoacetate)
   Reduced FMN + O2 + sulfoacetate → FMN + glyoxylate + H2O + H+ + Sulfite  (cytosol)
   Genes: F976_RS22365

9. ferredoxin oxidoreductase, EC 1.18.1.2
   Reduced ferredoxin + NADP+ ⇌ Oxidized ferredoxin + H+ + NADPH  (cytosol)
   Genes: F976_RS10565 or F976_RS19125

10. hydrogenase (ubiquinone-8: 2 protons), periplasmatic
   Hydrogen [cytosol] + 2 H+ [cytosol] + Ubiquinone-8 [cytosol] → 2 H+ [periplasm] + Ubiquinol-8 [cytosol]

11. NADH dehydrogenase (ubiquinone-8 ), EC 1.6.5.3
   H+ + NADH + Ubiquinone-8 → NAD+ + Ubiquinol-8  (cytosol)
   Genes: F976_RS09575 or F976_RS13295

12. NADH dehydrogenase (ubiquinone-8 & 3.5 protons), periplasmatic
   4.5 H+ [cytosol] + NADH [cytosol] + Ubiquinone-8 [cytosol] → 3.5 H+ [periplasm] + NAD+ [cytosol] + Ubiquinol-8 [cytosol]

13. NADH dehydrogenase (demethylmenaquinone-8 & 0 protons), EC 1.6.5.3
   2-Demethylmenaquinone 8 + H+ + NADH → 2-Demethylmenaquinol 8 + NAD+  (cytosol)
   Genes: F976_RS09575 or F976_RS13295

14. nitrite Reductase (NADH), EC 1.7.1.15
   5 H+ + 3 NADH + Nitrite → 2 H2O + 3 NAD+ + Ammonium  (cytosol)
   Genes: 1217644.3.1525_49.peg or 1217644.3.1526_49.peg

15. Nitrite reductase (NADP), EC 1.7.1.4
   5 H+ + 3 NADPH + Nitrite → 2 H2O + 3 NADP+ + Ammonium  (cytosol)
   Genes: 1217644.3.1525_49.peg or 1217644.3.1526_49.peg

16. Cytochrome oxidase, proton pump (Menaquinol), periplasmatic
   4 H+ [cytosol] + Menaquinol 8 [cytosol] + 0.5 O2 [cytosol] → H2O [cytosol] + 4 H+ [periplasm] + Menaquinone 8 [cytosol]

17. NADH dehydrogenase (menaquinone-8 & 0 protons), EC 1.6.5.3
   H+ + Menaquinone 8 + NADH → Menaquinol 8 + NAD+  (cytosol)
   Genes: F976_RS13295 or F976_RS09575

18. cytochrome oxidase bd (menaquinol-8: 2 protons), periplasmatic
   2 H+ [cytosol] + Menaquinol 8 [cytosol] + 0.5 O2 [cytosol] → H2O [cytosol] + 2 H+ [periplasm] + Menaquinone 8 [cytosol]

19. bio1
   0.0030965 10-Formyltetrahydrofolate + 0.0030965 2-Demethylmenaquinone 8 + 0.0030965 5-Methyltetrahydrofolate + 0.0030965 acyl carrier protein + 0.025011 Peptidoglycan polymer (n subunits) + 0.0030965 Adenosylcobalamin + 0.42793 L-alanine + 0.0030965 S-Adenosyl-L-methionine + 0.2467 L-arginine + 0.20083 L-asparagine + 0.20083 L-aspartate + 40.1102 ATP + 0.0030965 calcium(2+) + 0.0030965 Chloride + 0.010648 cardiolipin (tetraoctadecanoyl, n-C18:0) + 0.010648 cardiolipin (14-methyl-hexadecanoyl, anteiso-C17) + 0.010648 cardiolipin (15-methyl-hexadecanoyl, iso-C17) + 0.0030965 CoA + 0.0030965 Co2+ + 0.025011 core oligosaccharide lipid A + 0.084104 CTP + 0.0030965 Cu2+ + 0.076147 L-cysteine + 0.019291 dATP + 0.012754 dCTP + 0.012754 dGTP + DNA replication + 0.02504 dTDP-L-rhamnose + 0.019291 dTTP + 0.0030965 FAD + 0.0030965 Fe2+ + 0.0030965 Fe3+ + 0.21909 L-glutamine + 0.21909 L-glutamate + 0.50987 Glycine + 0.0030965 Reduced glutathione + 0.13541 GTP + 35.5403 H2O + 0.079264 L-histidine + 0.2418 L-isoleucine + 0.0030965 potassium + 0.02504 KDO(2)-lipid IV(A) with laurate + 0.37539 L-leucine + 0.28544 L-lysine + 0.1278 L-methionine + 0.0030965 magnesium + 0.0030965 Mn2+ + 0.0030965 Menaquinone 8 + 0.0030965 NAD+ + 0.0030965 NADP+ + 0.010648 phosphatidylethanolamine (dioctadecanoyl, n-C18:0) + 0.010648 Phosphatidylethanolamine (14-methyl-hexadecanoyl, anteiso-C17) + 0.010648 Phosphatidylethanolamine (15-methyl-hexadecanoyl, iso-C17) + 0.010648 Phosphatidylglycerol (dioctadecanoyl, n-C18:0) + 0.010648 Phosphatidylglycerol (14-methyl-hexadecanoyl, anteiso-C17) + 0.010648 Phosphatidylglycerol (15-methyl-hexadecanoyl, iso-C17) + 0.15452 L-phenylalanine + 0.0030965 Protoheme + 0.18435 L-proline + Protein biosynthesis + 0.0030965 Putrescine + 0.0030965 Pyridoxal 5-phosphate + 0.0030965 Ubiquinone-8 + 0.0030965 Riboflavin + RNA transcription + 0.17946 L-serine + 0.0030965 Siroheme + 0.0030965 sulfate + 0.0030965 Spermidine + 0.0030965 5,6,7,8-Tetrahydrofolate + 0.0030965 Thiamine diphosphate + 0.21107 L-threonine + 0.047202 L-tryptophan + 0.12068 L-tyrosine + 0.025011 Undecaprenyl diphosphate + 0.090832 UTP + 0.35223 L-valine + 0.0030965 Zinc → 0.025011 Peptidoglycan polymer (n-1 subunits) + 40 ADP + 0.0030965 apoprotein + Produced biomass + 0.0030965 Cobinamide + 0.0030965 5,6-Dimethylbenzimidazole + 40 H+ + 39.9969 phosphate + 0.48461 Diphosphate  (cytosol)

Genes: F976_RS22365, F976_RS10565, F976_RS19125, F976_RS13295, F976_RS09575, 1217644.3.1525_49.peg, 1217644.3.1526_49.peg